melibiose degradation in an organism or community that the file does not name
Subsystem of 376_genome (pavan-kumar-s/community_modelling), a genome-scale metabolic model of an organism or community that the file does not name. It holds 30 reactions and 1 gene.

1. Galactosylglycerol galactohydrolase (rxn00819_c0), EC 3.2.1.22
   H2O + Galactosylglycerol → Glycerol + Galactose  (cytosol)
   Genes: NODE_9_11015_9891
   KEGG R01104; MetaNetX MNXR100115

2. 3-O-alpha-D-Galactosyl-1D-myo-inositol galactohydrolase (rxn00890_c0), EC 3.2.1.22
   H2O + Galactinol → Galactose + L-Inositol  (cytosol)
   Genes: NODE_9_11015_9891
   KEGG R01194, R06093; MetaNetX MNXR99984

3. Epimelibiose galactohydrolase (rxn00977_c0), EC 3.2.1.22
   H2O + Epimelibiose → Galactose + D-Mannose  (cytosol)
   Genes: NODE_9_11015_9891
   KEGG R01329, R06142; MetaNetX MNXR97918

4. Melibiitol galactohydrolase (rxn02093_c0), EC 3.2.1.22
   H2O + Melibiitol → Galactose + Sorbitol  (cytosol)
   Genes: NODE_9_11015_9891
   KEGG R02926; MetaNetX MNXR101463

5. a-galactosidase (stachyose) (rxn02596_c0), EC 3.2.1.22
   H2O + Stachyose → Galactose + Melitose  (cytosol)
   Genes: NODE_9_11015_9891
   KEGG R03634, R06152; MetaNetX MNXR100010

6. Raffinose galactohydrolase (rxn00818_c0), EC 3.2.1.22
   H2O + Melitose → Sucrose + Galactose  (cytosol)
   Genes: NODE_9_11015_9891
   KEGG R01103, R06070; MetaNetX MNXR103419

7. Raffinose galactohydrolase (rxn15140_c0), EC 3.2.1.22
   H2O + Melitose → Sucrose + beta D-Galactose  (cytosol)
   Genes: NODE_9_11015_9891

8. Raffinose galactohydrolase (rxn15141_c0), EC 3.2.1.22
   H2O + Melitose → Sucrose + alpha-D-Galactose  (cytosol)
   Genes: NODE_9_11015_9891

9. alpha-galactosidase, putative / melibiase, putative / alpha-D-galactoside galactohydrolase, putative (rxn02822_c0), EC 3.2.1.22
   H2O + Digalactosylceramide ⇌ Cerebroside + Galactose  (cytosol)
   Genes: NODE_9_11015_9891

10. alpha-galactosidase, putative / melibiase, putative / alpha-D-galactoside galactohydrolase, putative (rxn06701_c0), EC 3.2.1.22
   H2O + DGDG ⇌ Galactose + MGDG  (cytosol)
   Genes: NODE_9_11015_9891

11. rxn03838 (rxn03838_c0), EC 3.2.1.22
   H2O + Manninotriose → Galactose + Melibiose  (cytosol)
   Genes: NODE_9_11015_9891
   KEGG R05549, R06096; MetaNetX MNXR101747

12. melibiose galactohydrolase (rxn00817_c0), EC 3.2.1.22
   H2O + Melibiose → D-Glucose + Galactose  (cytosol)
   Genes: NODE_9_11015_9891
   KEGG R01101, R06091; MetaNetX MNXR97317

13. alpha-D-galactosidase (rxn15138_c0), EC 3.2.1.22
   H2O + Melibiose → beta-D-Glucose + alpha-D-Galactose  (cytosol)
   Genes: NODE_9_11015_9891

14. melibiose galactohydrolase (rxn15139_c0), EC 3.2.1.22
   H2O + Melibiose → ALPHA-D-GLUCOSE + alpha-D-Galactose  (cytosol)
   Genes: NODE_9_11015_9891

15. Digalactosylceramide galactohydrolase (rxn11587_c0), EC 3.2.1.22
   H2O + Digalactosylceramide → Galactose + Cerebroside  (cytosol)
   Genes: NODE_9_11015_9891

16. Digalactosyl-diacylglycerol galactohydrolase (rxn11609_c0), EC 3.2.1.22
   H2O + DGDG → Galactose + MGDG  (cytosol)
   Genes: NODE_9_11015_9891
   KEGG R04470; MetaNetX MNXR108908

17. Galactosylglycerol galactohydrolase (rxn15142_c0), EC 3.2.1.22
   H2O + Galactosylglycerol → Glycerol + beta D-Galactose  (cytosol)
   Genes: NODE_9_11015_9891

18. Galactosylglycerol galactohydrolase (rxn15143_c0), EC 3.2.1.22
   H2O + Galactosylglycerol → Glycerol + alpha-D-Galactose  (cytosol)
   Genes: NODE_9_11015_9891

19. 1-alpha-D-Galactosyl-myo-inositol galactohydrolase (rxn15152_c0), EC 3.2.1.22
   H2O + Galactinol → L-Inositol + beta D-Galactose  (cytosol)
   Genes: NODE_9_11015_9891

20. 1-alpha-D-Galactosyl-myo-inositol galactohydrolase (rxn15153_c0), EC 3.2.1.22
   H2O + Galactinol → L-Inositol + alpha-D-Galactose  (cytosol)
   Genes: NODE_9_11015_9891

21. Epimelibiose galactohydrolase (rxn15179_c0), EC 3.2.1.22
   H2O + Epimelibiose → alpha-D-Galactose + ALPHA-D-MANNOSE  (cytosol)
   Genes: NODE_9_11015_9891

22. Melibiitol galactohydrolase (rxn15379_c0), EC 3.2.1.22
   H2O + Melibiitol → Sorbitol + beta D-Galactose  (cytosol)
   Genes: NODE_9_11015_9891

23. Melibiitol galactohydrolase (rxn15380_c0), EC 3.2.1.22
   H2O + Melibiitol → Sorbitol + alpha-D-Galactose  (cytosol)
   Genes: NODE_9_11015_9891

24. R03634 (rxn15417_c0), EC 3.2.1.22
   H2O + Stachyose → Melitose + beta D-Galactose  (cytosol)
   Genes: NODE_9_11015_9891

25. R03634 (rxn15418_c0), EC 3.2.1.22
   H2O + Stachyose → Melitose + alpha-D-Galactose  (cytosol)
   Genes: NODE_9_11015_9891

26. Digalactosylceramide galactohydrolase (rxn15444_c0), EC 3.2.1.22
   H2O + Digalactosylceramide → beta D-Galactose + Cerebroside  (cytosol)
   Genes: NODE_9_11015_9891

27. Digalactosylceramide galactohydrolase (rxn15445_c0), EC 3.2.1.22
   H2O + Digalactosylceramide → Cerebroside + alpha-D-Galactose  (cytosol)
   Genes: NODE_9_11015_9891

28. Digalactosyl-diacylglycerol galactohydrolase (rxn15468_c0), EC 3.2.1.22
   H2O + 2,3-Di-O-acyl-1-O-(6-O-alpha-D-galactosyl-beta-D-galactosyl)-D- glycerol → beta D-Galactose + MGDG  (cytosol)
   Genes: NODE_9_11015_9891

29. Digalactosyl-diacylglycerol galactohydrolase (rxn15469_c0), EC 3.2.1.22
   H2O + 2,3-Di-O-acyl-1-O-(6-O-alpha-D-galactosyl-beta-D-galactosyl)-D- glycerol → MGDG + alpha-D-Galactose  (cytosol)
   Genes: NODE_9_11015_9891

30. R05549 (rxn15541_c0), EC 3.2.1.22
   H2O + Manninotriose → Melibiose + alpha-D-Galactose  (cytosol)
   Genes: NODE_9_11015_9891